One subsystem of AGORA2 Haemophilus influenzae PittAA, a genome-scale metabolic model of Haemophilus influenzae PittAA, version 2.01: 11 reactions and 11 genes.
Reactions are grouped by the subsystem they have in other AGORA2 strains.

1. N-Acetylneuraminate lyase, EC 4.1.3.3
   N-acetylneuraminate => N-acetyl-D-mannosamine + Pyruvate  (cytoplasm)
   Genes: CGSHIAA_RS03265

2. N-Acetyl-D-Mannosamine Kinase, EC 2.7.1.60
   N-acetyl-D-mannosamine + ATP => N-acetyl-D-mannosamine 6-phosphate(2-) + ADP + H+  (cytoplasm)
   Genes: CGSHIAA_RS03275

3. N-acetylmannosamine 6-phosphate epimerase, EC 5.1.3.9
   N-acetyl-D-mannosamine 6-phosphate(2-) <=> N-acetyl-D-glucosamine 6-phosphate(2-)  (cytoplasm)
   Genes: CGSHIAA_RS03280

4. N-Acetylglucosamine-6-Phosphate Deacetylase, EC 3.5.1.25
   N-acetyl-D-glucosamine 6-phosphate(2-) + H2O => Acetate + D-Glucosamine 6-phosphate  (cytoplasm)
   Genes: CGSHIAA_RS03255

5. Glucosamine-6-Phosphate Deaminase, EC 3.5.99.6
   D-Glucosamine 6-phosphate + H2O => D-Fructose 6-phosphate + Ammonium  (cytoplasm)
   Genes: CGSHIAA_RS03260

6. Glutamine-Fructose-6-Phosphate Transaminase, EC 2.6.1.16
   D-Fructose 6-phosphate + L-glutamine => D-Glucosamine 6-phosphate + L-glutamate  (cytoplasm)
   Genes: 374928.4.541.peg

7. CMP Sialic Acid Synthase, EC 2.7.7.43
   N-acetylneuraminate + CTP => CMP-N-acetyl-beta-neuraminate(2-) + Diphosphate  (cytoplasm)
   Genes: CGSHIAA_RS07530

8. UDP-N-Acetylglucosamine Diphosphorylase, EC 2.7.7.23
   N-Acetyl-D-glucosamine 1-phosphate + H+ + UTP => Diphosphate + UDP-N-acetyl-alpha-D-glucosamine(2-)  (cytoplasm)
   Genes: 374928.4.1617_5_4.peg

9. UDP-N-Acetylglucosamine 4-Epimerase, EC 5.1.3.7
   UDP-N-acetyl-alpha-D-glucosamine(2-) <=> UDP-N-acetyl-D-galactosamine(2-)  (cytoplasm)
   Genes: CGSHIAA_RS06360

10. UDP-N-acetylglucosamine acyltransferase, EC 2.3.1.129
   (R)-3-Hydroxytetradecanoyl-[acyl-carrier protein] + UDP-N-acetyl-alpha-D-glucosamine(2-) <=> acyl carrier protein + UDP-3-O-(3-hydroxytetradecanoyl)-N-acetylglucosamine  (cytoplasm)
   Genes: CGSHIAA_RS08290

11. UDP-N-acetylglucosamine 1-carboxyvinyltransferase (EC 2.5.1.7)
   Phosphoenolpyruvate + UDP-N-acetyl-alpha-D-glucosamine(2-) <=> phosphate + UDP-N-acetyl-3-O-(1-carboxyvinyl)-D-glucosamine  (cytoplasm)
   Genes: CGSHIAA_RS08185

Genes: CGSHIAA_RS03265, CGSHIAA_RS03255, CGSHIAA_RS03280, CGSHIAA_RS03275, CGSHIAA_RS07530, CGSHIAA_RS03260, 374928.4.541.peg, CGSHIAA_RS06360, CGSHIAA_RS08290, CGSHIAA_RS08185, 374928.4.1617_5_4.peg

Subsystem: Aminosugar metabolism